Model Exported from COBRA Toolbox (emilpaulitz/PCM): sulfur assimilation
Organism: an organism or community that the file does not name
7 reactions and 7 genes.

reaction | equation | compartment | EC | gene rule | PMID
APS reductase | 2 Glutathione + Adenosine 5-phosphosulfate + 1.40208 prot_G00002 -> Adenosine 5-monophosphate + 2 H+, proton + Sulfite + Glutathione disulfide | chloroplast | 1.8.4.9 | ATSah_0_1G54900 | -
ATP sulfurylase | Adenosine 5-triphosphate + H+, proton + Sulfate + 5.67206 prot_G00768 -> Diphosphate, Pyrophosphate + Adenosine 5-phosphosulfate | chloroplast | 2.7.7.4 | ATSah_0_3G32040 | -
APS reductase | 2 Glutathione + Adenosine 5-phosphosulfate + 1.43201 prot_G01002 -> Adenosine 5-monophosphate + 2 H+, proton + Sulfite + Glutathione disulfide | chloroplast | 1.8.4.9 | ATSah_0_4G15470 | -
ATP sulfurylase | Adenosine 5-triphosphate + H+, proton + Sulfate + 5.74855 prot_G01194 -> Diphosphate, Pyrophosphate + Adenosine 5-phosphosulfate | chloroplast | 2.7.7.4 | ATSah_0_4G22580 | -
APS reductase | 2 Glutathione + Adenosine 5-phosphosulfate + 1.40245 prot_G01135 -> Adenosine 5-monophosphate + 2 H+, proton + Sulfite + Glutathione disulfide | chloroplast | 1.8.4.9 | ATSah_0_4G30070 | -
ATP sulfurylase | Adenosine 5-triphosphate + H+, proton + Sulfate + 5.77067 prot_G01571 -> Diphosphate, Pyrophosphate + Adenosine 5-phosphosulfate | chloroplast | 2.7.7.4 | ATSah_0_5G42560 | -
SO3 reductase | 7 H+, proton + Sulfite + 6 Reduced ferredoxin + 1.84182 prot_G01259 -> 3 H2O, water + 6 Oxidized ferredoxin + Hydrosulfide | chloroplast | 1.8.7.1 | ATSah_0_5G13410 | -